ecModel (SysBioChalmers/EnzymeConstrained_humanModels): Isolated (part 1 of 3)
Organism: Homo sapiens
476 reactions and 501 genes.

1. (arm) (arm_HMR_8643)
   cocaine + H2O => pmet_HMR_8643  (cytosol)
   Genes: CES5A or CES3 or CES2 or CES1 or ENSG00000261972 or ENSG00000262243

2. (No1) (HMR_8643No1)
   pmet_HMR_8643 [cytosol] + 4.2669e-07 prot_Q6NT32 [extracellular] => benzoate [cytosol] + ecgonine-methyl ester [cytosol] + H+ [cytosol]
   Genes: CES5A

3. (No2) (HMR_8643No2)
   pmet_HMR_8643 [cytosol] + 4.2669e-07 prot_Q6UWW8 [extracellular] => benzoate [cytosol] + ecgonine-methyl ester [cytosol] + H+ [cytosol]
   Genes: CES3

4. (No3) (HMR_8643No3)
   pmet_HMR_8643 [cytosol] + 1.1958e-07 prot_O00748 [extracellular] => benzoate [cytosol] + ecgonine-methyl ester [cytosol] + H+ [cytosol]
   Genes: CES2

5. (No4) (HMR_8643No4)
   pmet_HMR_8643 [cytosol] + 4.2669e-07 prot_P23141 [extracellular] => benzoate [cytosol] + ecgonine-methyl ester [cytosol] + H+ [cytosol]
   Genes: CES1

6. (No1) (HMR_8645No1)
   cocaine [endoplasmic reticulum] + H2O [endoplasmic reticulum] + 1.1958e-07 prot_O00748 [extracellular] => benzoate [endoplasmic reticulum] + ecgonine-methyl ester [endoplasmic reticulum] + H+ [endoplasmic reticulum]
   Genes: CES2

7. (arm) (arm_HMR_9474)
   hippurate + SAM => pmet_HMR_9474  (cytosol)
   Genes: COMT or LRRC51 or TOMT

8. (No1) (HMR_9474No1)
   0.00028058 prot_P21964 [extracellular] + pmet_HMR_9474 [cytosol] => O-methylhippurate [cytosol] + SAH [cytosol]
   Genes: COMT

9. (No2) (HMR_9474No2)
   0.00028058 prot_Q8WZ04 [extracellular] + pmet_HMR_9474 [cytosol] => O-methylhippurate [cytosol] + SAH [cytosol]
   Genes: LRRC51

10. (No1) (HMR_9556No1)
   H2O + lactose-6-phosphate + 1.6276e-06 prot_P09848 + 1.6276e-06 prot_P16278 + 1.6276e-06 prot_Q6UWU2 + 1.6276e-06 prot_Q6ZT21 => lactose + Pi  (extracellular)
   Genes: LCT and GLB1L and GLB1 and TMPPE

11. (arm) (arm_HMR_9571)
   gamma-glutamyl-beta-cyanoalanine + H2O => pmet_HMR_9571  (extracellular)
   Genes: GGT5 or GGT1 or GGTLC2 or GGT7 or ENSG00000133475 or GGT6 or GGTLC3

12. (No1) (HMR_9571No1)
   2.4155e-07 prot_P36269 + pmet_HMR_9571 => glutamate + H+ + L-3-cyanoalanine  (extracellular)
   Genes: GGT5

13. (arm) (arm_HMR_9572)
   glutamate + 2 H+ + L-3-cyanoalanine => pmet_HMR_9572  (extracellular)
   Genes: GGT5 or GGT1 or GGTLC2 or GGT7 or ENSG00000133475 or GGT6 or GGTLC3

14. (No1) (HMR_9572No1)
   2.4155e-07 prot_P36269 + pmet_HMR_9572 => CO2 + gamma-glutamyl-3-aminopropiononitrile + H2O  (extracellular)
   Genes: GGT5

15. (No2) (HMR_9572No2)
   2.4155e-07 prot_P19440 + pmet_HMR_9572 => CO2 + gamma-glutamyl-3-aminopropiononitrile + H2O  (extracellular)
   Genes: GGT1

16. (No3) (HMR_9572No3)
   2.4155e-07 prot_Q14390 + pmet_HMR_9572 => CO2 + gamma-glutamyl-3-aminopropiononitrile + H2O  (extracellular)
   Genes: GGTLC2

17. (No4) (HMR_9572No4)
   2.4155e-07 prot_Q9UJ14 + pmet_HMR_9572 => CO2 + gamma-glutamyl-3-aminopropiononitrile + H2O  (extracellular)
   Genes: GGT7

18. (No5) (HMR_9572No5)
   2.4155e-07 prot_P36268 + pmet_HMR_9572 => CO2 + gamma-glutamyl-3-aminopropiononitrile + H2O  (extracellular)
   Genes: ENSG00000133475

19. (No6) (HMR_9572No6)
   2.4155e-07 prot_Q6P531 + pmet_HMR_9572 => CO2 + gamma-glutamyl-3-aminopropiononitrile + H2O  (extracellular)
   Genes: GGT6

20. (No7) (HMR_9572No7)
   2.4155e-07 prot_B5MD39 + pmet_HMR_9572 => CO2 + gamma-glutamyl-3-aminopropiononitrile + H2O  (extracellular)
   Genes: GGTLC3

21. (No2) (HMR_9571No2)
   2.4155e-07 prot_P19440 + pmet_HMR_9571 => glutamate + H+ + L-3-cyanoalanine  (extracellular)
   Genes: GGT1

22. (No3) (HMR_9571No3)
   2.4155e-07 prot_Q14390 + pmet_HMR_9571 => glutamate + H+ + L-3-cyanoalanine  (extracellular)
   Genes: GGTLC2

23. (No4) (HMR_9571No4)
   2.4155e-07 prot_Q9UJ14 + pmet_HMR_9571 => glutamate + H+ + L-3-cyanoalanine  (extracellular)
   Genes: GGT7

24. (No5) (HMR_9571No5)
   2.4155e-07 prot_P36268 + pmet_HMR_9571 => glutamate + H+ + L-3-cyanoalanine  (extracellular)
   Genes: ENSG00000133475

25. (No6) (HMR_9571No6)
   2.4155e-07 prot_Q6P531 + pmet_HMR_9571 => glutamate + H+ + L-3-cyanoalanine  (extracellular)
   Genes: GGT6

26. (No7) (HMR_9571No7)
   2.4155e-07 prot_B5MD39 + pmet_HMR_9571 => glutamate + H+ + L-3-cyanoalanine  (extracellular)
   Genes: GGTLC3

27. HMR_9489, EC 3.1.3.17
   [phosphorylase A] + 4 H2O => 2 [phosphorylase B] + 4 Pi  (cytosol)

28. (arm) (arm_HMR_9488)
   2 [phosphorylase B] + 4 ATP => pmet_HMR_9488  (cytosol)
   Genes: (PHKA1 and PHKB and PHKG1) or PHKA2 or CALM2 or PHKG2 or CALM3 or CALM1

29. (No1) (HMR_9488No1)
   pmet_HMR_9488 [cytosol] + 1.1455e-05 prot_P46020 [extracellular] + 1.1455e-05 prot_Q16816 [extracellular] + 1.1455e-05 prot_Q93100 [extracellular] => [phosphorylase A] [cytosol] + 4 ADP [cytosol]
   Genes: PHKA1 and PHKB and PHKG1

30. (No2) (HMR_9488No2)
   pmet_HMR_9488 [cytosol] + 1.1455e-05 prot_P46019 [extracellular] => [phosphorylase A] [cytosol] + 4 ADP [cytosol]
   Genes: PHKA2

31. (No3) (HMR_9488No3)
   pmet_HMR_9488 [cytosol] + 1.1455e-05 prot_P0DP24 [extracellular] => [phosphorylase A] [cytosol] + 4 ADP [cytosol]
   Genes: CALM2

32. (No4) (HMR_9488No4)
   pmet_HMR_9488 [cytosol] + 1.1455e-05 prot_P15735 [extracellular] => [phosphorylase A] [cytosol] + 4 ADP [cytosol]
   Genes: PHKG2

33. (No5) (HMR_9488No5)
   pmet_HMR_9488 [cytosol] + 1.1455e-05 prot_P0DP25 [extracellular] => [phosphorylase A] [cytosol] + 4 ADP [cytosol]
   Genes: CALM3

34. (No6) (HMR_9488No6)
   pmet_HMR_9488 [cytosol] + 1.1455e-05 prot_P0DP23 [extracellular] => [phosphorylase A] [cytosol] + 4 ADP [cytosol]
   Genes: CALM1

35. HMR_9494, EC 3.1.3.53
   [myosin light chain]-phosphate + H2O => m00190c + Pi  (cytosol)

36. (arm) (arm_HMR_9493)
   m00190c + ATP => pmet_HMR_9493  (cytosol)
   Genes: MYLK or MYLK2 or OBSL1 or MYLK3 or MYLK4

37. (No1) (HMR_9493No1)
   pmet_HMR_9493 [cytosol] + 5.3729e-05 prot_Q15746 [extracellular] => [myosin light chain]-phosphate [cytosol] + ADP [cytosol]
   Genes: MYLK

38. (No2) (HMR_9493No2)
   pmet_HMR_9493 [cytosol] + 5.3729e-05 prot_Q9H1R3 [extracellular] => [myosin light chain]-phosphate [cytosol] + ADP [cytosol]
   Genes: MYLK2

39. (No3) (HMR_9493No3)
   pmet_HMR_9493 [cytosol] + 1.7361 prot_O75147 [extracellular] => [myosin light chain]-phosphate [cytosol] + ADP [cytosol]
   Genes: OBSL1

40. (No4) (HMR_9493No4)
   pmet_HMR_9493 [cytosol] + 5.3729e-05 prot_Q32MK0 [extracellular] => [myosin light chain]-phosphate [cytosol] + ADP [cytosol]
   Genes: MYLK3

41. (No5) (HMR_9493No5)
   pmet_HMR_9493 [cytosol] + 1.7361 prot_Q86YV6 [extracellular] => [myosin light chain]-phosphate [cytosol] + ADP [cytosol]
   Genes: MYLK4

42. (arm) (arm_HMR_9516)
   [pyruvate dehydrogenase (acetyl transferring)]-phosphate + H2O => pmet_HMR_9516  (cytosol)
   Genes: PDP1 or PDP2

43. (No1) (HMR_9516No1)
   pmet_HMR_9516 [cytosol] + 4.8309e-05 prot_Q9P0J1 [extracellular] => [pyruvate dehydrogenase (acetyl transferring)] [cytosol] + Pi [cytosol]
   Genes: PDP1

44. (arm) (arm_HMR_9517)
   [pyruvate dehydrogenase (acetyl transferring)] + ATP => pmet_HMR_9517  (cytosol)
   Genes: PDK4 or PDK2 or PDK3 or PDK1

45. (No1) (HMR_9517No1)
   8.8183e-05 prot_Q16654 [extracellular] + pmet_HMR_9517 [cytosol] => [pyruvate dehydrogenase (acetyl transferring)]-phosphate [cytosol] + ADP [cytosol] + H+ [cytosol]
   Genes: PDK4

46. (No2) (HMR_9517No2)
   pmet_HMR_9517 [cytosol] + 8.8183e-05 prot_Q15119 [extracellular] => [pyruvate dehydrogenase (acetyl transferring)]-phosphate [cytosol] + ADP [cytosol] + H+ [cytosol]
   Genes: PDK2

47. (No3) (HMR_9517No3)
   pmet_HMR_9517 [cytosol] + 8.8183e-05 prot_Q15120 [extracellular] => [pyruvate dehydrogenase (acetyl transferring)]-phosphate [cytosol] + ADP [cytosol] + H+ [cytosol]
   Genes: PDK3

48. (No4) (HMR_9517No4)
   pmet_HMR_9517 [cytosol] + 8.8183e-05 prot_Q15118 [extracellular] => [pyruvate dehydrogenase (acetyl transferring)]-phosphate [cytosol] + ADP [cytosol] + H+ [cytosol]
   Genes: PDK1

49. (No2) (HMR_9516No2)
   pmet_HMR_9516 [cytosol] + 4.8309e-05 prot_Q9P2J9 [extracellular] => [pyruvate dehydrogenase (acetyl transferring)] [cytosol] + Pi [cytosol]
   Genes: PDP2

50. (No1) (HMR_9801No1)
   GTP [cytosol] + L-hydroxylysine [cytosol] + 0.00019984 prot_A2RU49 [extracellular] => GDP [cytosol] + 5-Phosphonooxy-L-lysine [cytosol]
   Genes: HYKK

51. (No1) (HMR_9807No1)
   H2O [cytosol] + 5-Phosphonooxy-L-lysine [cytosol] + 0.0086806 prot_Q8IUZ5 [extracellular] => 2-aminoadipate 6-semialdehyde [cytosol] + H+ [cytosol] + NH3 [cytosol] + Pi [cytosol]
   Genes: PHYKPL

52. (reversible) (No1) (HMR_9801_REVNo1)
   GDP [cytosol] + 5-Phosphonooxy-L-lysine [cytosol] + 2.5253e-06 prot_A2RU49 [extracellular] => GTP [cytosol] + L-hydroxylysine [cytosol]
   Genes: HYKK

53. (arm) (arm_HMR_9577)
   [protein] + ATP => pmet_HMR_9577  (cytosol)
   Genes: (TGFBR1 and TGFBR2) or (IKBKB and CHUK) or (CSNK2A1 and ENSG00000232960) or (TRPM7 and TRPM6) or (CSNK2A2 and ENSG00000232960) or (CSNK2A2 and CSNK2A1 and ENSG00000232960) or (CDK8 and CDK19) or (RAF1 and BRAF) or CAMKK1 or PRKAR2B or MAP3K14 or MAP3K9 or CDKL3 or MARK4 or CDKL5 or CAMK1G or CDK11A or DYRK4 or MAP4K3 or MAP4K5 or CLK1 or PRKCH or VRK2 or MAP2K3 or DAPK2 or TRIO or MAPK9 or EIF2AK2 or CDK14 or CAMK2B or RIOK2 or CDK17 or WNK1 or HIPK2 or PKN2 or MAP2K4 or SLK or PRKCQ or CDK13 or PRKCZ or ROCK1 or MAST4 or MAPK6 or TESK2 or CAMK2A or MAP4K4 or RPS6KA2 or MYO3B or PRKACA or RPS6KA6 or SPEG or MARK2 or STK10 or MAP3K13 or NUAK1 or MARK3 or MAP2K7 or PAK3 or ARAF or MKNK1 or MOK or STK17B or ULK2 or MAP3K4 or MAST2 or EIF2AK1 or NLK or AURKA or MAPKAPK5 or IRAK3 or MAP3K20 or MAP3K1 or MYO3A or SRPK1 or CDC7 or MAST3 or MKNK2 or MAPK1 or CDKL1 or VRK1 or RPS6KA5 or SGK2 or STK4 or PAK5 or RIOK3 or PIM2 or CDK16 or STK24 or MAPK3 or SGK3 or RIPK2 or STK3 or MAP4K1 or DMPK or VRK3 or AURKC or DYRK1B or AKT2 or PRKD2 or MAST1 or CDK6 or PRKAG2 or LIMK1 or TESK1 or MAPK8 or BMPR1A or MAP3K8 or RPS6KB1 or PRKAR1A or MAP2K6 or MAPK10 or HIPK3 or CAMKK2 or MAK or MAPK14 or STK38 or CILK1 or PRP4K or TTK or CERT1 or CLK4 or CSNK1A1 or PRKAR2A or NEK11 or MAPKAPK3 or ACVR2B or NEK4 or ACVR1 or STK16 or PASK or STK25 or PRKD3 or AAK1 or MARK1 or AKT3 or CDK18 or NEK2 or RPS6KA1 or STK11 or SGK1 or NEK6 or NEK9 or MASTL or ACVR2A or CIT or PKN1 or CDK2 or ACVR1C or RIOK1 or GTF2F1 or STK35 or WNK4 or PRKCG or MAP2K2 or DYRK2 or PKMYT1 or EIF2AK4 or RIPK3 or PRKCSH or STK33 or PAK4 or MAP3K10 or PNCK or LATS1 or PRKAB2 or PRKAA1 or DSTYK or DCLK1 or CSNK1G2 or CDK7 or IRAK2 or CAMK1 or ROCK2 or ERN2 or STK26 or TAOK3 or SRPK2 or MAP3K7 or AMHR2 or CDK4 or ACVR1B or NEK3 or RPS6KC1 or CDK9 or PRPF4 or PIM1 or RIPK1 or NEK1 or MAP2K5 or ENSG00000137843 or CDK15 or PRKG2 or BMPR1B or BMP2K or CDKL2 or ACVRL1 or MAP3K12 or TSSK4 or ULK3 or PDPK1 or MINK1 or CSNK1D or MAPK4 or HUNK or AKT1 or PLK4 or MAP3K6 or PRKACB or DYRK3 or MAP3K21 or CDC42BPA or CAMK2D or PLK2 or MYLK4 or TLK2 or CASK or TAF1 or PSKH2 or CAMK2G or PAK1 or ATM or CHEK1 or TAOK2 or LATS2 or CSNK1G3 or NEK7 or UHMK1 or CAMK4 or STK32B or PRKCA or LRRK1 or TNIK or TTN or CDK20 or MAPK13 or BUB1B or SMG1 or DYRK1A or PINK1 or PSKH1 or KALRN or PKN3 or BRSK1 or TAOK1 or SIK3 or NEK8 or RPS6KA4 or PRKAA2 or TSSK3 or MAPKAPK2 or HIPK1 or STK36 or NUAK2 or PRKCI or SNRK or PRKCD or STK17A or CDK5 or FASTK or PRKACG or WNK2 or MELK or STK32C or ILK or WEE1 or MAPK7 or PRKCB or PLK1 or CDK12 or DAPK3 or ULK4 or MAP4K2 or PBK or MLKL or MAP2K1 or CSNK1G1 or STK32A or BUB1 or MAP3K2 or SIK2 or CDK1 or DCLK2 or PRKCE or CDC42BPG or EIF2AK3 or TP53RK or MOS or OXSR1 or MAP3K11 or PLK3 or BRSK2 or ATR or RPS6KB2 or CLK2 or ULK1 or RPS6KA3 or TSSK6 or ERN1 or GAK or AURKB or CLK3 or CSNK1A1L or PAK2 or MAP3K15 or MAPK15 or LMTK1 or LIMK2 or CAMK1D or RIPK4 or TBK1 or CHEK2 or PRKX or IRAK1 or PRKD1 or SRPK3 or CDK10 or MAPK11 or PRKG1 or BCR or MAPK12 or PRKAR1B or SBK1 or LRRK2 or STK31 or PIK3R4 or WNK3 or DAPK1 or NEK5 or MAP3K5 or IRAK4 or PIM3 or TLK1 or STK39 or CDC42BPB or MAP3K3 or BMPR2 or WHR1 or CSNK2B or CDKL4 or TSSK2 or ENSG00000206342 or ENSG00000206406 or STK38L or TSSK1B or CSNK1E or WEE2 or ENSG00000224398 or ENSG00000224774 or ENSG00000226033 or ENSG00000226257 or ENSG00000228875 or ENSG00000230700 or ENSG00000234947 or ENSG00000236250 or CDK11B or CDK3 or PRKDC or ENSG00000261893 or ENSG00000263042 or IKBKE or ENSG00000274205 or ENSG00000275199 or ENSG00000277273 or ENSG00000281320 or ENSG00000281877 or ENSG00000282928 or ENSG00000284096 or ENSG00000285140 or ENSG00000285379

54. (No1) (HMR_9577No1)
   pmet_HMR_9577 [cytosol] + 2.8058e-05 prot_P36897 [extracellular] + 2.8058e-05 prot_P37173 [extracellular] => ADP [cytosol] + phosphoprotein [cytosol]
   Genes: TGFBR1 and TGFBR2

55. (arm) (arm_HMR_9578)
   H2O + phosphoprotein => pmet_HMR_9578  (cytosol)
   Genes: (PPP3CA and PPP3R1) or (PPP2R1A and PPP2CA) or (PPP2CB and PPP2R1A and PPP2R2A) or PPP5C or PHLPP2 or CTDP1 or PPP2R3A or PPP2R2C or DUSP13B or DUSP12 or PHLPP1 or SSH1 or PPEF1 or PPM1F or CDKN3 or PPM1A or PPP3CB or DUSP3 or PTPMT1 or DUSP16 or EPM2A or DUSP22 or PPM1G or PPP6C or PPP1R3C or DUSP1 or DUSP4 or PPP3CC or RPAP2 or STYXL1 or DUSP9 or PPP1R1B or ILKAP or DUSP26 or PPP1R1A or PPP2R1B or PPM1B or DUSP5 or DUSP6 or SSH2 or DUSP10 or DUSP11 or CTDSP1 or CTDSPL or DUSP15 or PPP4C or PPP1R3A or PPEF2 or PPP2R2B or DUSP2 or DUSP23 or SSU72 or DUSP19 or PPM1K or DUSP7 or PPM1M or UBLCP1 or DUSP18 or ENSG00000167393 or PPM1D or PPP1CA or SSH3 or PPM1E or CTDSP2 or PPP1R2 or DUSP8 or PPP1CC or PPP3R2 or DUSP28 or DUSP29 or DUSP21 or STYXL2 or PPP1CB or PGAM5 or ENSG00000273793 or ENSG00000273850 or ENSG00000275932 or DUSP14 or ENSG00000276438 or ENSG00000278165 or ENSG00000280962 or ENSG00000281660 or ENSG00000282752 or ENSG00000285206

56. (No1) (HMR_9578No1)
   pmet_HMR_9578 [cytosol] + 1.634e-06 prot_P63098 [extracellular] + 1.634e-06 prot_Q08209 [extracellular] => [protein] [cytosol] + Pi [cytosol]
   Genes: PPP3CA and PPP3R1

57. (No2) (HMR_9578No2)
   pmet_HMR_9578 [cytosol] + 1.634e-06 prot_P30153 [extracellular] + 1.634e-06 prot_P67775 [extracellular] => [protein] [cytosol] + Pi [cytosol]
   Genes: PPP2R1A and PPP2CA

58. (No3) (HMR_9578No3)
   pmet_HMR_9578 [cytosol] + 1.634e-06 prot_P30153 [extracellular] + 1.634e-06 prot_P62714 [extracellular] + 1.634e-06 prot_P63151 [extracellular] => [protein] [cytosol] + Pi [cytosol]
   Genes: PPP2CB and PPP2R1A and PPP2R2A

59. (No4) (HMR_9578No4)
   pmet_HMR_9578 [cytosol] + 1.634e-06 prot_P53041 [extracellular] => [protein] [cytosol] + Pi [cytosol]
   Genes: PPP5C

60. (No5) (HMR_9578No5)
   pmet_HMR_9578 [cytosol] + 1.634e-06 prot_Q6ZVD8 [extracellular] => [protein] [cytosol] + Pi [cytosol]
   Genes: PHLPP2

61. (No6) (HMR_9578No6)
   pmet_HMR_9578 [cytosol] + 1.634e-06 prot_Q9Y5B0 [extracellular] => [protein] [cytosol] + Pi [cytosol]
   Genes: CTDP1

62. (No7) (HMR_9578No7)
   pmet_HMR_9578 [cytosol] + 2.8607e-07 prot_Q06190 [extracellular] => [protein] [cytosol] + Pi [cytosol]
   Genes: PPP2R3A

63. (No8) (HMR_9578No8)
   pmet_HMR_9578 [cytosol] + 2.8607e-07 prot_Q9Y2T4 [extracellular] => [protein] [cytosol] + Pi [cytosol]
   Genes: PPP2R2C

64. (No9) (HMR_9578No9)
   1.0767e-06 prot_Q6B8I1 [extracellular] + pmet_HMR_9578 [cytosol] => [protein] [cytosol] + Pi [cytosol]
   Genes: DUSP13B

65. (No10) (HMR_9578No10)
   1.0767e-06 prot_Q9UNI6 [extracellular] + pmet_HMR_9578 [cytosol] => [protein] [cytosol] + Pi [cytosol]
   Genes: DUSP12

66. (No11) (HMR_9578No11)
   pmet_HMR_9578 [cytosol] + 1.634e-06 prot_O60346 [extracellular] => [protein] [cytosol] + Pi [cytosol]
   Genes: PHLPP1

67. (No12) (HMR_9578No12)
   1.0767e-06 prot_Q8WYL5 [extracellular] + pmet_HMR_9578 [cytosol] => [protein] [cytosol] + Pi [cytosol]
   Genes: SSH1

68. (No13) (HMR_9578No13)
   pmet_HMR_9578 [cytosol] + 1.634e-06 prot_O14829 [extracellular] => [protein] [cytosol] + Pi [cytosol]
   Genes: PPEF1

69. (No14) (HMR_9578No14)
   pmet_HMR_9578 [cytosol] + 1.634e-06 prot_P49593 [extracellular] => [protein] [cytosol] + Pi [cytosol]
   Genes: PPM1F

70. (No15) (HMR_9578No15)
   1.0767e-06 prot_Q16667 [extracellular] + pmet_HMR_9578 [cytosol] => [protein] [cytosol] + Pi [cytosol]
   Genes: CDKN3

71. (No16) (HMR_9578No16)
   pmet_HMR_9578 [cytosol] + 1.634e-06 prot_P35813 [extracellular] => [protein] [cytosol] + Pi [cytosol]
   Genes: PPM1A

72. (No17) (HMR_9578No17)
   pmet_HMR_9578 [cytosol] + 1.634e-06 prot_P16298 [extracellular] => [protein] [cytosol] + Pi [cytosol]
   Genes: PPP3CB

73. (No18) (HMR_9578No18)
   1.0767e-06 prot_P51452 [extracellular] + pmet_HMR_9578 [cytosol] => [protein] [cytosol] + Pi [cytosol]
   Genes: DUSP3

74. (No19) (HMR_9578No19)
   1.0767e-06 prot_Q8WUK0 [extracellular] + pmet_HMR_9578 [cytosol] => [protein] [cytosol] + Pi [cytosol]
   Genes: PTPMT1

75. (No20) (HMR_9578No20)
   1.0767e-06 prot_Q9BY84 [extracellular] + pmet_HMR_9578 [cytosol] => [protein] [cytosol] + Pi [cytosol]
   Genes: DUSP16

76. (No21) (HMR_9578No21)
   2.8607e-07 prot_O95278 [extracellular] + pmet_HMR_9578 [cytosol] => [protein] [cytosol] + Pi [cytosol]
   Genes: EPM2A

77. (No22) (HMR_9578No22)
   1.0767e-06 prot_Q9NRW4 [extracellular] + pmet_HMR_9578 [cytosol] => [protein] [cytosol] + Pi [cytosol]
   Genes: DUSP22

78. (No23) (HMR_9578No23)
   pmet_HMR_9578 [cytosol] + 1.634e-06 prot_O15355 [extracellular] => [protein] [cytosol] + Pi [cytosol]
   Genes: PPM1G

79. (No24) (HMR_9578No24)
   pmet_HMR_9578 [cytosol] + 1.634e-06 prot_O00743 [extracellular] => [protein] [cytosol] + Pi [cytosol]
   Genes: PPP6C

80. (No25) (HMR_9578No25)
   2.8607e-07 prot_Q9UQK1 [extracellular] + pmet_HMR_9578 [cytosol] => [protein] [cytosol] + Pi [cytosol]
   Genes: PPP1R3C

81. (No26) (HMR_9578No26)
   1.0767e-06 prot_P28562 [extracellular] + pmet_HMR_9578 [cytosol] => [protein] [cytosol] + Pi [cytosol]
   Genes: DUSP1

82. (No27) (HMR_9578No27)
   1.0767e-06 prot_Q13115 [extracellular] + pmet_HMR_9578 [cytosol] => [protein] [cytosol] + Pi [cytosol]
   Genes: DUSP4

83. (No28) (HMR_9578No28)
   pmet_HMR_9578 [cytosol] + 1.634e-06 prot_P48454 [extracellular] => [protein] [cytosol] + Pi [cytosol]
   Genes: PPP3CC

84. (No29) (HMR_9578No29)
   pmet_HMR_9578 [cytosol] + 1.634e-06 prot_Q8IXW5 [extracellular] => [protein] [cytosol] + Pi [cytosol]
   Genes: RPAP2

85. (No30) (HMR_9578No30)
   2.8607e-07 prot_Q9Y6J8 [extracellular] + pmet_HMR_9578 [cytosol] => [protein] [cytosol] + Pi [cytosol]
   Genes: STYXL1

86. (No31) (HMR_9578No31)
   1.0767e-06 prot_Q99956 [extracellular] + pmet_HMR_9578 [cytosol] => [protein] [cytosol] + Pi [cytosol]
   Genes: DUSP9

87. (No32) (HMR_9578No32)
   pmet_HMR_9578 [cytosol] + 2.8607e-07 prot_Q9UD71 [extracellular] => [protein] [cytosol] + Pi [cytosol]
   Genes: PPP1R1B

88. (No33) (HMR_9578No33)
   pmet_HMR_9578 [cytosol] + 1.634e-06 prot_Q9H0C8 [extracellular] => [protein] [cytosol] + Pi [cytosol]
   Genes: ILKAP

89. (No34) (HMR_9578No34)
   1.0767e-06 prot_Q9BV47 [extracellular] + pmet_HMR_9578 [cytosol] => [protein] [cytosol] + Pi [cytosol]
   Genes: DUSP26

90. (No35) (HMR_9578No35)
   pmet_HMR_9578 [cytosol] + 2.8607e-07 prot_Q13522 [extracellular] => [protein] [cytosol] + Pi [cytosol]
   Genes: PPP1R1A

91. (No36) (HMR_9578No36)
   pmet_HMR_9578 [cytosol] + 2.8607e-07 prot_P30154 [extracellular] => [protein] [cytosol] + Pi [cytosol]
   Genes: PPP2R1B

92. (No37) (HMR_9578No37)
   pmet_HMR_9578 [cytosol] + 1.634e-06 prot_O75688 [extracellular] => [protein] [cytosol] + Pi [cytosol]
   Genes: PPM1B

93. (No38) (HMR_9578No38)
   1.0767e-06 prot_Q16690 [extracellular] + pmet_HMR_9578 [cytosol] => [protein] [cytosol] + Pi [cytosol]
   Genes: DUSP5

94. (No39) (HMR_9578No39)
   1.0767e-06 prot_Q16828 [extracellular] + pmet_HMR_9578 [cytosol] => [protein] [cytosol] + Pi [cytosol]
   Genes: DUSP6

95. (No40) (HMR_9578No40)
   1.0767e-06 prot_Q76I76 [extracellular] + pmet_HMR_9578 [cytosol] => [protein] [cytosol] + Pi [cytosol]
   Genes: SSH2

96. (No41) (HMR_9578No41)
   1.0767e-06 prot_Q9Y6W6 [extracellular] + pmet_HMR_9578 [cytosol] => [protein] [cytosol] + Pi [cytosol]
   Genes: DUSP10

97. (No42) (HMR_9578No42)
   2.8607e-07 prot_O75319 [extracellular] + pmet_HMR_9578 [cytosol] => [protein] [cytosol] + Pi [cytosol]
   Genes: DUSP11

98. (No43) (HMR_9578No43)
   pmet_HMR_9578 [cytosol] + 1.634e-06 prot_Q9GZU7 [extracellular] => [protein] [cytosol] + Pi [cytosol]
   Genes: CTDSP1

99. (No44) (HMR_9578No44)
   pmet_HMR_9578 [cytosol] + 1.634e-06 prot_O15194 [extracellular] => [protein] [cytosol] + Pi [cytosol]
   Genes: CTDSPL

100. (No45) (HMR_9578No45)
   1.0767e-06 prot_Q9H1R2 [extracellular] + pmet_HMR_9578 [cytosol] => [protein] [cytosol] + Pi [cytosol]
   Genes: DUSP15

101. (No46) (HMR_9578No46)
   pmet_HMR_9578 [cytosol] + 1.634e-06 prot_P60510 [extracellular] => [protein] [cytosol] + Pi [cytosol]
   Genes: PPP4C

102. (No47) (HMR_9578No47)
   pmet_HMR_9578 [cytosol] + 2.8607e-07 prot_Q16821 [extracellular] => [protein] [cytosol] + Pi [cytosol]
   Genes: PPP1R3A

103. (No48) (HMR_9578No48)
   pmet_HMR_9578 [cytosol] + 1.634e-06 prot_O14830 [extracellular] => [protein] [cytosol] + Pi [cytosol]
   Genes: PPEF2

104. (No49) (HMR_9578No49)
   pmet_HMR_9578 [cytosol] + 2.8607e-07 prot_Q00005 [extracellular] => [protein] [cytosol] + Pi [cytosol]
   Genes: PPP2R2B

105. (No50) (HMR_9578No50)
   1.0767e-06 prot_Q05923 [extracellular] + pmet_HMR_9578 [cytosol] => [protein] [cytosol] + Pi [cytosol]
   Genes: DUSP2

106. (No2) (HMR_9577No2)
   pmet_HMR_9577 [cytosol] + 2.8058e-05 prot_O14920 [extracellular] + 2.8058e-05 prot_O15111 [extracellular] => ADP [cytosol] + phosphoprotein [cytosol]
   Genes: IKBKB and CHUK

107. (No3) (HMR_9577No3)
   pmet_HMR_9577 [cytosol] + 1.7361 prot_P68400 [extracellular] => ADP [cytosol] + phosphoprotein [cytosol]
   Genes: CSNK2A1

108. (No4) (HMR_9577No4)
   pmet_HMR_9577 [cytosol] + 1.7361 prot_Q96QT4 [extracellular] + 1.7361 prot_Q9BX84 [extracellular] => ADP [cytosol] + phosphoprotein [cytosol]
   Genes: TRPM7 and TRPM6

109. (No5) (HMR_9577No5)
   pmet_HMR_9577 [cytosol] + 1.7361 prot_P19784 [extracellular] => ADP [cytosol] + phosphoprotein [cytosol]
   Genes: CSNK2A2

110. (No6) (HMR_9577No6)
   pmet_HMR_9577 [cytosol] + 1.7361 prot_P68400 [extracellular] + 1.7361 prot_P19784 [extracellular] => ADP [cytosol] + phosphoprotein [cytosol]
   Genes: CSNK2A2 and CSNK2A1

111. (No7) (HMR_9577No7)
   pmet_HMR_9577 [cytosol] + 0.00099206 prot_P49336 [extracellular] + 0.00099206 prot_Q9BWU1 [extracellular] => ADP [cytosol] + phosphoprotein [cytosol]
   Genes: CDK8 and CDK19

112. (No8) (HMR_9577No8)
   pmet_HMR_9577 [cytosol] + 1.7361 prot_P04049 [extracellular] + 1.7361 prot_P15056 [extracellular] => ADP [cytosol] + phosphoprotein [cytosol]
   Genes: RAF1 and BRAF

113. (No9) (HMR_9577No9)
   pmet_HMR_9577 [cytosol] + 2.8058e-05 prot_Q8N5S9 [extracellular] => ADP [cytosol] + phosphoprotein [cytosol]
   Genes: CAMKK1

114. (No10) (HMR_9577No10)
   pmet_HMR_9577 [cytosol] + 2.1368e-06 prot_P31323 [extracellular] => ADP [cytosol] + phosphoprotein [cytosol]
   Genes: PRKAR2B

115. (No11) (HMR_9577No11)
   pmet_HMR_9577 [cytosol] + 0.0010684 prot_Q99558 [extracellular] => ADP [cytosol] + phosphoprotein [cytosol]
   Genes: MAP3K14

116. (No12) (HMR_9577No12)
   pmet_HMR_9577 [cytosol] + 0.0010684 prot_P80192 [extracellular] => ADP [cytosol] + phosphoprotein [cytosol]
   Genes: MAP3K9

117. (No13) (HMR_9577No13)
   pmet_HMR_9577 [cytosol] + 0.00099206 prot_Q8IVW4 [extracellular] => ADP [cytosol] + phosphoprotein [cytosol]
   Genes: CDKL3

118. (No14) (HMR_9577No14)
   pmet_HMR_9577 [cytosol] + 1.7361 prot_Q96L34 [extracellular] => ADP [cytosol] + phosphoprotein [cytosol]
   Genes: MARK4

119. (No15) (HMR_9577No15)
   pmet_HMR_9577 [cytosol] + 0.00099206 prot_O76039 [extracellular] => ADP [cytosol] + phosphoprotein [cytosol]
   Genes: CDKL5

120. (No16) (HMR_9577No16)
   pmet_HMR_9577 [cytosol] + 2.8058e-05 prot_Q96NX5 [extracellular] => ADP [cytosol] + phosphoprotein [cytosol]
   Genes: CAMK1G

121. (No17) (HMR_9577No17)
   pmet_HMR_9577 [cytosol] + 0.00099206 prot_Q9UQ88 [extracellular] => ADP [cytosol] + phosphoprotein [cytosol]
   Genes: CDK11A

122. (No18) (HMR_9577No18)
   5.291e-05 prot_Q9NR20 [extracellular] + pmet_HMR_9577 [cytosol] => ADP [cytosol] + phosphoprotein [cytosol]
   Genes: DYRK4

123. (No19) (HMR_9577No19)
   pmet_HMR_9577 [cytosol] + 1.7361 prot_Q8IVH8 [extracellular] => ADP [cytosol] + phosphoprotein [cytosol]
   Genes: MAP4K3

124. (No20) (HMR_9577No20)
   pmet_HMR_9577 [cytosol] + 1.7361 prot_Q9Y4K4 [extracellular] => ADP [cytosol] + phosphoprotein [cytosol]
   Genes: MAP4K5

125. (No21) (HMR_9577No21)
   5.291e-05 prot_P49759 [extracellular] + pmet_HMR_9577 [cytosol] => ADP [cytosol] + phosphoprotein [cytosol]
   Genes: CLK1

126. (No22) (HMR_9577No22)
   pmet_HMR_9577 [cytosol] + 2.8058e-05 prot_P24723 [extracellular] => ADP [cytosol] + phosphoprotein [cytosol]
   Genes: PRKCH

127. (No23) (HMR_9577No23)
   pmet_HMR_9577 [cytosol] + 1.7361 prot_Q86Y07 [extracellular] => ADP [cytosol] + phosphoprotein [cytosol]
   Genes: VRK2

128. (No24) (HMR_9577No24)
   0.003268 prot_P46734 [extracellular] + pmet_HMR_9577 [cytosol] => ADP [cytosol] + phosphoprotein [cytosol]
   Genes: MAP2K3

129. (No25) (HMR_9577No25)
   pmet_HMR_9577 [cytosol] + 1.7361 prot_Q9UIK4 [extracellular] => ADP [cytosol] + phosphoprotein [cytosol]
   Genes: DAPK2

130. (No26) (HMR_9577No26)
   pmet_HMR_9577 [cytosol] + 1.7361 prot_O75962 [extracellular] => ADP [cytosol] + phosphoprotein [cytosol]
   Genes: TRIO

131. (No27) (HMR_9577No27)
   pmet_HMR_9577 [cytosol] + 0.00028345 prot_P45984 [extracellular] => ADP [cytosol] + phosphoprotein [cytosol]
   Genes: MAPK9

132. (No28) (HMR_9577No28)
   pmet_HMR_9577 [cytosol] + 5.0505e-06 prot_P19525 [extracellular] => ADP [cytosol] + phosphoprotein [cytosol]
   Genes: EIF2AK2

133. (No29) (HMR_9577No29)
   pmet_HMR_9577 [cytosol] + 0.00099206 prot_O94921 [extracellular] => ADP [cytosol] + phosphoprotein [cytosol]
   Genes: CDK14

134. (No30) (HMR_9577No30)
   pmet_HMR_9577 [cytosol] + 2.8058e-05 prot_Q13554 [extracellular] => ADP [cytosol] + phosphoprotein [cytosol]
   Genes: CAMK2B

135. (No31) (HMR_9577No31)
   pmet_HMR_9577 [cytosol] + 1.7361 prot_Q9BVS4 [extracellular] => ADP [cytosol] + phosphoprotein [cytosol]
   Genes: RIOK2

136. (No32) (HMR_9577No32)
   pmet_HMR_9577 [cytosol] + 0.00099206 prot_Q00537 [extracellular] => ADP [cytosol] + phosphoprotein [cytosol]
   Genes: CDK17